One subsystem of Path2Models BMID000000140397, a genome-scale metabolic model of Edwardsiella tarda (strain EIB202): 4 reactions and 6 genes.
The model assigns no subsystems; reactions are grouped by the KEGG pathway of their KEGG reaction, so a group may be only a fragment of its pathway. Arrows are two-way because the pipeline did not curate directions.

1. R08034, EC 1.12.7.2, 1.12.99.6, 1.2.7.1, 1.2.7.4, 1.2.99.2, 2.1.1.245
   2,4-Diamino-6-nitrotoluene ⇌ 2,4-Diamino-6-hydroxylaminotoluene  (intracellular)
   Genes: ETAE_2364 or ETAE_2367 or ETAE_3000 or ETAE_3001

2. R08042, EC 1.-.-.-
   H2O + 2-hydroxylamino-4,6-dinitrotoluene + 2 NAD(+) ⇌ 2 H(+) + 2 NADH(2-) + 2,4,6-trinitrotoluene  (intracellular)
   Genes: ETAE_0916 or ETAE_2240

3. R08017, EC 1.-.-.-
   2 H(+) + 2 NADH(2-) + 2,4,6-trinitrotoluene ⇌ 4-hydroxylamino-2,6-dinitrotoluene + H2O + 2 NAD(+)  (intracellular)
   Genes: ETAE_0916 or ETAE_2240

4. R08014, EC 1.-.-.-, 1.7.1.-
   2 H(+) + 2,4,6-trinitrotoluene + 2 NADPH ⇌ 4-hydroxylamino-2,6-dinitrotoluene + H2O + 2 NADP(+)  (intracellular)
   Genes: ETAE_0916 or ETAE_2240

Genes: ETAE_2364, ETAE_2367, ETAE_3000, ETAE_3001, ETAE_0916, ETAE_2240

Subsystem: Nitrotoluene degradation